One subsystem of AGORA2 Escherichia coli P0304777 11, a genome-scale metabolic model of Escherichia coli P0304777 11, version 2.01: 190 reactions and 28 genes (part 1 of 2).

1. 14-methyl-hexa-decanoyl-ACP[acyl-carrier-protein] transferase, EC 2.3.1.180
   14-methyl-hexa-decanoyl-ACP + Coenzyme A <-> acyl carrier protein + fa12coa,Anteiso-C17:0 CoA Anteisoheptadecanoyl-CoA  (cytosol)
   Genes: ECP030477711_RS07825
   MetaNetX MNXR53361

2. 2-methylbutanoyl-CoA[acyl-carrier-protein] transferase, EC 2.3.1.180
   2-methylbutanoyl-CoA(4-) + acyl carrier protein <-> 2-methylbutanoyl-ACP,2-methylbutyryl-ACP + Coenzyme A  (cytosol)
   Genes: ECP030477711_RS07825
   MetaNetX MNXR53357

3. 12-methyl-tetra-decanoyl-ACP[acyl-carrier-protein] transferase, EC 2.3.1.180
   12-methyl-tetra-decanoyl-ACP + Coenzyme A <-> acyl carrier protein + fa4coa,Anteiso-C15:0 CoA Anteisopentadecanoyl-CoA  (cytosol)
   Genes: ECP030477711_RS07825
   MetaNetX MNXR53360

4. 2-methylpropionyl-CoA[acyl-carrier-protein] transferase, EC 2.3.1.180
   acyl carrier protein + isobutyryl-CoA(4-) <-> 2-methylpropionyl-ACP,isobutyryl-ACP + Coenzyme A  (cytosol)
   Genes: ECP030477711_RS07825
   MetaNetX MNXR53359

5. 14-methyl-pentadecanoyl-ACP[acyl-carrier-protein] transferase, EC 2.3.1.180
   14-methyl-pentadecanoyl-ACP + Coenzyme A <-> acyl carrier protein + fa6coa,Iso-C16:0 CoA Isohexadecanoyl-CoA  (cytosol)
   Genes: ECP030477711_RS07825
   MetaNetX MNXR53365

6. 15-methyl-hexa-decanoyl-ACP[acyl-carrier-protein] transferase, EC 2.3.1.180
   15-methyl-hexa-decanoyl-ACP + Coenzyme A <-> acyl carrier protein + fa11coa, Iso-C17:0 CoA Isoheptadecanoyl-CoA  (cytosol)
   Genes: ECP030477711_RS07825
   MetaNetX MNXR53363

7. 13-methyl-tetra-decanoyl-ACP[acyl-carrier-protein] transferase, EC 2.3.1.180
   13-methyl-tetra-decanoyl-ACP + Coenzyme A <-> acyl carrier protein + fa3coa,Iso-C15:0 CoA Isopentadecanoyl-CoA  (cytosol)
   Genes: ECP030477711_RS07825
   MetaNetX MNXR53362

8. 12-methyl-tridecanoyl-ACP[acyl-carrier-protein] transferase, EC 2.3.1.180
   12-methyl-tridecanoyl-ACP + Coenzyme A <-> acyl carrier protein + fa1coa,Iso-C14:0 CoA Isotetradecanoyl-CoA  (cytosol)
   Genes: ECP030477711_RS07825
   MetaNetX MNXR53364

9. 3-methylbutanoyl-CoA[acyl-carrier-protein] transferase, EC 2.3.1.180
   acyl carrier protein + Isovaleryl-CoA <-> 3-methylbutanoyl-ACP,isovaleryl-ACP + Coenzyme A  (cytosol)
   Genes: ECP030477711_RS07825
   MetaNetX MNXR53358

10. hexadecanoyl-ACP[acyl-carrier-protein] transferase, EC 2.3.1.180
   Coenzyme A + Palmitoyl-ACP (n-C16:0ACP) <-> acyl carrier protein + Palmitoyl-CoA (n-C16:0CoA)  (cytosol)
   Genes: ECP030477711_RS07825
   MetaNetX MNXR78083

11. stearyl-ACP[acyl-carrier-protein] transferase, EC 2.3.1.180
   Coenzyme A + Octadecanoyl-ACP (n-C18:0ACP) <-> acyl carrier protein + Stearoyl-CoA (n-C18:0CoA)  (cytosol)
   Genes: ECP030477711_RS07825
   MetaNetX MNXR53368

12. tetradecanoyl-ACP[acyl-carrier-protein] transferase, EC 2.3.1.180
   Coenzyme A + Myristoyl-ACP (n-C14:0ACP) <-> acyl carrier protein + Tetradecanoyl-CoA (n-C14:0CoA)  (cytosol)
   Genes: ECP030477711_RS07825
   MetaNetX MNXR53366

13. myristoyl-1-acylglycerol-3-phosphate O-acyltransferase, EC 2.3.1.51
   1-tetradecanoyl-sn-glycerol 3-phosphate + Tetradecanoyl-CoA (n-C14:0CoA) -> Coenzyme A + 1,2-ditetradecanoyl-sn-glycerol 3-phosphate  (cytosol)
   Genes: ECP030477711_RS18340
   MetaNetX MNXR94333

14. CDP-diacylglycerol synthetase (n-C14:0), EC 2.7.7.41
   CTP + proton + 1,2-ditetradecanoyl-sn-glycerol 3-phosphate -> CDP-1,2-ditetradecanoylglycerol + Diphosphate  (cytosol)
   Genes: ECP030477711_RS02800 or ECP030477711_RS09320
   MetaNetX MNXR82152

15. CDP-Diacylglycerol pyrophostatase (n-C14:0), EC 3.6.1.26
   CDP-1,2-ditetradecanoylglycerol + Water -> CMP + 2 proton + 1,2-ditetradecanoyl-sn-glycerol 3-phosphate  (cytosol)
   Genes: ECP030477711_RS23120
   MetaNetX MNXR81884

16. Phosphatidylglycerol synthase (n-C14:0), EC 2.7.8.5
   CDP-1,2-ditetradecanoylglycerol + Glycerol 3-phosphate -> CMP + proton + Phosphatidylglycerophosphate (ditetradecanoyl, n-C14:0)  (cytosol)
   Genes: ECP030477711_RS09315 or ECP030477711_RS12075
   MetaNetX MNXR69693

17. phosphatidylglycerol phosphate phosphatase (n-C14:0), EC 3.1.3.27
   Water + Phosphatidylglycerophosphate (ditetradecanoyl, n-C14:0) -> Phosphatidylglycerol (ditetradecanoyl, n-C14:0) + hydrogenphosphate  (cytosol)
   Genes: ECP030477711_RS03940 or ECP030477711_RS08810
   MetaNetX MNXR94243

18. myristoyl-cardiolipin synthase, EC 2.7.8.-
   2 Phosphatidylglycerol (ditetradecanoyl, n-C14:0) <-> cardiolipin (tetratetradecanoyl, n-C14:0) + Glycerol  (cytosol)
   Genes: ECP030477711_RS08525 or ECP030477711_RS06085
   MetaNetX MNXR94338

19. palmitoyl-cardiolipin synthase, EC 2.7.8.-
   2 Phosphatidylglycerol (dihexadecanoyl, n-C16:0) <-> cardiolipin (tetrahexadecanoyl, n-C16:0) + Glycerol  (cytosol)
   Genes: ECP030477711_RS06085 or ECP030477711_RS08525
   MetaNetX MNXR80553

20. stearoyl-cardiolipin synthase, EC 2.7.8.-
   2 Phosphatidylglycerol (dioctadecanoyl, n-C18:0) <-> cardiolipin (tetraoctadecanoyl, n-C18:0) + Glycerol  (cytosol)
   Genes: ECP030477711_RS08525 or ECP030477711_RS06085
   MetaNetX MNXR80555

21. anteisopentadecanoyl-cardiolipin synthase, EC 2.7.8.-
   2 Phosphatidylglycerol (12-methyl-tetradecanoyl, anteiso-C15) <-> cardiolipin (12-methyl-tetradecanoyl, anteiso-C15) + Glycerol  (cytosol)
   Genes: ECP030477711_RS06085 or ECP030477711_RS08525
   MetaNetX MNXR80560

22. anteisoheptadecanoyl-cardiolipin synthase, EC 2.7.8.-
   2 Phosphatidylglycerol (14-methyl-hexadecanoyl, anteiso-C17) <-> cardiolipin (14-methyl-hexadecanoyl, anteiso-C17) + Glycerol  (cytosol)
   Genes: ECP030477711_RS08525 or ECP030477711_RS06085
   MetaNetX MNXR80557

23. isotetradecanoyl-cardiolipin synthase, EC 2.7.8.-
   2 Phosphatidylglycerol (12-methyltridecanoyl, iso-C14) <-> cardiolipin (12-methyl-tridecanoyl, iso-C14) + Glycerol  (cytosol)
   Genes: ECP030477711_RS08525 or ECP030477711_RS06085
   MetaNetX MNXR80558

24. isopentadecanoyl-cardiolipin synthase, EC 2.7.8.-
   2 Phosphatidylglycerol (13-methyltetradecanoyl, iso-C15) <-> cardiolipin (13-methyl-tetradecanoyl, iso-C15) + Glycerol  (cytosol)
   Genes: ECP030477711_RS06085 or ECP030477711_RS08525
   MetaNetX MNXR80559

25. isohexadecanoyl-cardiolipin synthase, EC 2.7.8.-
   2 Phosphatidylglycerol (14-methylpentadecanoyl, iso-C16) <-> cardiolipin (14-methyl-pentadecanoyl, iso-C16) + Glycerol  (cytosol)
   Genes: ECP030477711_RS08525 or ECP030477711_RS06085
   MetaNetX MNXR80561

26. isoheptadecanoyl-cardiolipin synthase, EC 2.7.8.-
   2 Phosphatidylglycerol (15-methyl-hexadecanoyl, iso-C17) <-> cardiolipin (15-methyl-hexadecanoyl, iso-C17) + Glycerol  (cytosol)
   Genes: ECP030477711_RS06085 or ECP030477711_RS08525
   MetaNetX MNXR80556

27. Glycerol dehydrogenase, EC 1.1.1.6
   Glycerol + Nicotinamide adenine dinucleotide -> glycerone + proton + Nicotinamide adenine dinucleotide - reduced  (cytosol)
   Genes: ECP030477711_RS04770 or ECP030477711_RS23300
   MetaNetX MNXR69172

28. Glycerol Kinase, EC 2.7.1.30
   ATP + Glycerol -> ADP + Glycerol 3-phosphate + proton  (cytosol)
   Genes: ECP030477711_RS23160
   Rhea 21647; KEGG R00847; MetaNetX MNXR100348

29. glycerol-3-phosphate acyltransferase (C12:0), EC 2.3.1.15
   Dodecanoyl-ACP (n-C12:0ACP) + Glycerol 3-phosphate -> 1-acyl-sn-glycerol 3-phosphate(2-) + acyl carrier protein  (cytosol)
   Genes: ECP030477711_RS23855 or (ECP030477711_RS07815 and ECP030477711_RS18610)
   MetaNetX MNXR55513

30. 1-tetradecanoyl-sn-glycerol 3-phosphate O-acyltransferase (n-C12:0), EC 2.3.1.51
   1-acyl-sn-glycerol 3-phosphate(2-) + Dodecanoyl-ACP (n-C12:0ACP) -> acyl carrier protein + 1,2-didodecanoyl-sn-glycerol 3-phosphate  (cytosol)
   Genes: ECP030477711_RS18340
   MetaNetX MNXR68311

31. CDP-diacylglycerol synthetase (n-C12:0), EC 2.7.7.41
   CTP + proton + 1,2-didodecanoyl-sn-glycerol 3-phosphate -> CDP-1,2-didodecanoylglycerol + Diphosphate  (cytosol)
   Genes: ECP030477711_RS09320 or ECP030477711_RS02800
   MetaNetX MNXR68647

32. CDP-Diacylglycerol pyrophostatase (n-C12:0), EC 3.6.1.26
   CDP-1,2-didodecanoylglycerol + Water -> CMP + 2 proton + 1,2-didodecanoyl-sn-glycerol 3-phosphate  (cytosol)
   Genes: ECP030477711_RS23120
   MetaNetX MNXR68488

33. Phosphatidylglycerol synthase (n-C12:0), EC 2.7.8.5
   CDP-1,2-didodecanoylglycerol + Glycerol 3-phosphate -> CMP + proton + Phosphatidylglycerophosphate (didodecanoyl, n-C12:0)  (cytosol)
   Genes: ECP030477711_RS12075 or ECP030477711_RS09315
   MetaNetX MNXR69692

34. phosphatidylglycerol phosphate phosphatase (n-C14:0), EC 3.1.3.27
   Water + Phosphatidylglycerophosphate (didodecanoyl, n-C12:0) -> Phosphatidylglycerol (didodecanoyl, n-C12:0) + hydrogenphosphate  (cytosol)
   Genes: ECP030477711_RS03940 or ECP030477711_RS08810
   MetaNetX MNXR69680

35. Phosphatidylserine syntase (n-C12:0), EC 2.7.8.8
   CDP-1,2-didodecanoylglycerol + L-serine -> CMP + proton + phosphatidylserine (didodecanoyl, n-C12:0)  (cytosol)
   Genes: ECP030477711_RS15465
   MetaNetX MNXR69812

36. Phosphatidylserine decarboxylase (n-C12:0), EC 4.1.1.65
   proton + phosphatidylserine (didodecanoyl, n-C12:0) -> Carbon dioxide + phosphatidylethanolamine (didodecanoyl, n-C12:0)  (cytosol)
   Genes: ECP030477711_RS24465
   MetaNetX MNXR84034

37. Lysophospholipase L1 (2-acylglycerophosphotidate, n-C12:0), EC 3.1.1.5
   1-acyl-sn-glycerol 3-phosphate(2-) + Water -> laurate + Glycerol 3-phosphate + proton  (cytosol)
   Genes: ECP030477711_RS22635
   MetaNetX MNXR3269

38. glycerol-3-phosphate acyltransferase (C14:0), EC 2.3.1.15
   Glycerol 3-phosphate + Myristoyl-ACP (n-C14:0ACP) -> 1-tetradecanoyl-sn-glycerol 3-phosphate + acyl carrier protein  (cytosol)
   Genes: ECP030477711_RS23855 or (ECP030477711_RS07815 and ECP030477711_RS18610)
   MetaNetX MNXR69065

39. 1-tetradecanoyl-sn-glycerol 3-phosphate O-acyltransferase (n-C14:0), EC 2.3.1.51
   1-tetradecanoyl-sn-glycerol 3-phosphate + Myristoyl-ACP (n-C14:0ACP) -> acyl carrier protein + 1,2-ditetradecanoyl-sn-glycerol 3-phosphate  (cytosol)
   Genes: ECP030477711_RS18340
   MetaNetX MNXR81582

40. Lysophospholipase L1 (2-acylglycerophosphotidate, n-C14:0), EC 3.1.1.5
   1-tetradecanoyl-sn-glycerol 3-phosphate + Water -> Glycerol 3-phosphate + proton + tetradecanoate (n-C14:0)  (cytosol)
   Genes: ECP030477711_RS22635
   MetaNetX MNXR3270

41. glycerol-3-phosphate acyltransferase (C14:1), EC 2.3.1.15
   Glycerol 3-phosphate + cis-tetradec-7-enoyl-[acyl-carrier protein] (n-C14:1) -> 1-tetradec-7-enoyl-sn-glycerol 3-phosphate + acyl carrier protein  (cytosol)
   Genes: ECP030477711_RS23855 or (ECP030477711_RS07815 and ECP030477711_RS18610)
   MetaNetX MNXR69066

42. 1-tetradec-7-enoyl-sn-glycerol 3-phosphate O-acyltransferase (n-C14:1), EC 2.3.1.51
   1-tetradec-7-enoyl-sn-glycerol 3-phosphate + cis-tetradec-7-enoyl-[acyl-carrier protein] (n-C14:1) -> acyl carrier protein + 1,2-ditetradec-7-enoyl-sn-glycerol 3-phosphate  (cytosol)
   Genes: ECP030477711_RS18340
   MetaNetX MNXR68313

43. CDP-diacylglycerol synthetase (n-C14:1), EC 2.7.7.41
   CTP + proton + 1,2-ditetradec-7-enoyl-sn-glycerol 3-phosphate -> CDP-1,2-ditetradec-7-enoylglycerol + Diphosphate  (cytosol)
   Genes: ECP030477711_RS02800 or ECP030477711_RS09320
   MetaNetX MNXR68649

44. CDP-Diacylglycerol pyrophostatase (n-C14:1), EC 3.6.1.26
   CDP-1,2-ditetradec-7-enoylglycerol + Water -> CMP + 2 proton + 1,2-ditetradec-7-enoyl-sn-glycerol 3-phosphate  (cytosol)
   Genes: ECP030477711_RS23120
   MetaNetX MNXR68490

45. Phosphatidylglycerol synthase (n-C14:1), EC 2.7.8.5
   CDP-1,2-ditetradec-7-enoylglycerol + Glycerol 3-phosphate -> CMP + proton + Phosphatidylglycerophosphate (ditetradec-7-enoyl, n-C14:1)  (cytosol)
   Genes: ECP030477711_RS12075 or ECP030477711_RS09315
   MetaNetX MNXR69694

46. phosphatidylglycerol phosphate phosphatase (n-C14:1), EC 3.1.3.27
   Water + Phosphatidylglycerophosphate (ditetradec-7-enoyl, n-C14:1) -> Phosphatidylglycerol (ditetradec-7-enoyl, n-C14:1) + hydrogenphosphate  (cytosol)
   Genes: ECP030477711_RS03940 or ECP030477711_RS08810
   MetaNetX MNXR94244

47. Phosphatidylserine syntase (n-C14:1), EC 2.7.8.8
   CDP-1,2-ditetradec-7-enoylglycerol + L-serine -> CMP + proton + phosphatidylserine (ditetradec-7-enoyl, n-C14:1)  (cytosol)
   Genes: ECP030477711_RS15465
   MetaNetX MNXR69814

48. Phosphatidylserine decarboxylase (n-C14:1), EC 4.1.1.65
   proton + phosphatidylserine (ditetradec-7-enoyl, n-C14:1) -> Carbon dioxide + phosphatidylethanolamine (ditetradec-7-enoyl, n-C14:1)  (cytosol)
   Genes: ECP030477711_RS24465
   MetaNetX MNXR94266

49. Lysophospholipase L1 (2-acylglycerophosphotidate, n-C14:1), EC 3.1.1.5
   1-tetradec-7-enoyl-sn-glycerol 3-phosphate + Water -> Glycerol 3-phosphate + proton + tetradecenoate (n-C14:1)  (cytosol)
   Genes: ECP030477711_RS22635
   MetaNetX MNXR69333

50. glycerol-3-phosphate acyltransferase (C16:0), EC 2.3.1.15
   Glycerol 3-phosphate + Palmitoyl-ACP (n-C16:0ACP) -> 1-hexadecanoyl-sn-glycerol 3-phosphate + acyl carrier protein  (cytosol)
   Genes: ECP030477711_RS23855 or (ECP030477711_RS07815 and ECP030477711_RS18610)
   MetaNetX MNXR69067

51. palmitoyl-1-acylglycerol-3-phosphate O-acyltransferase, EC 2.3.1.51
   1-hexadecanoyl-sn-glycerol 3-phosphate + Palmitoyl-CoA (n-C16:0CoA) -> Coenzyme A + 1,2-dihexadecanoyl-sn-glycerol 3-phosphate  (cytosol)
   Genes: ECP030477711_RS18340
   MetaNetX MNXR94332

52. CDP-diacylglycerol synthetase (n-C16:0), EC 2.7.7.41
   CTP + proton + 1,2-dihexadecanoyl-sn-glycerol 3-phosphate -> CDP-1,2-dihexadecanoylglycerol + Diphosphate  (cytosol)
   Genes: ECP030477711_RS09320 or ECP030477711_RS02800
   MetaNetX MNXR82153

53. CDP-Diacylglycerol pyrophostatase (n-C16:0), EC 3.6.1.26
   CDP-1,2-dihexadecanoylglycerol + Water -> CMP + 2 proton + 1,2-dihexadecanoyl-sn-glycerol 3-phosphate  (cytosol)
   Genes: ECP030477711_RS23120
   MetaNetX MNXR81885

54. Phosphatidylglycerol synthase (n-C16:0), EC 2.7.8.5
   CDP-1,2-dihexadecanoylglycerol + Glycerol 3-phosphate -> CMP + proton + Phosphatidylglycerophosphate (dihexadecanoyl, n-C16:0)  (cytosol)
   Genes: ECP030477711_RS09315 or ECP030477711_RS12075
   MetaNetX MNXR69695

55. phosphatidylglycerol phosphate phosphatase (n-C16:0), EC 3.1.3.27
   Water + Phosphatidylglycerophosphate (dihexadecanoyl, n-C16:0) -> Phosphatidylglycerol (dihexadecanoyl, n-C16:0) + hydrogenphosphate  (cytosol)
   Genes: ECP030477711_RS03940 or ECP030477711_RS08810
   MetaNetX MNXR69683

56. Phosphatidylserine syntase (n-C16:0), EC 2.7.8.8
   CDP-1,2-dihexadecanoylglycerol + L-serine -> CMP + proton + phosphatidylserine (dihexadecanoyl, n-C16:0)  (cytosol)
   Genes: ECP030477711_RS15465
   MetaNetX MNXR69815

57. Phosphatidylserine decarboxylase (n-C16:0), EC 4.1.1.65
   proton + phosphatidylserine (dihexadecanoyl, n-C16:0) -> Carbon dioxide + phosphatidylethanolamine (dihexadecanoyl, n-C16:0)  (cytosol)
   Genes: ECP030477711_RS24465
   MetaNetX MNXR69804

58. 1-hexadecanoyl-sn-glycerol 3-phosphate O-acyltransferase (n-C16:0), EC 2.3.1.51
   1-hexadecanoyl-sn-glycerol 3-phosphate + Palmitoyl-ACP (n-C16:0ACP) -> acyl carrier protein + 1,2-dihexadecanoyl-sn-glycerol 3-phosphate  (cytosol)
   Genes: ECP030477711_RS18340
   MetaNetX MNXR81583

59. Lysophospholipase L1 (2-acylglycerophosphotidate, n-C16:0), EC 3.1.1.5
   1-hexadecanoyl-sn-glycerol 3-phosphate + Water -> Glycerol 3-phosphate + proton + Hexadecanoate (n-C16:0)  (cytosol)
   Genes: ECP030477711_RS22635
   MetaNetX MNXR69334

60. glycerol-3-phosphate acyltransferase (C16:1), EC 2.3.1.15
   Glycerol 3-phosphate + cis-hexadec-9-enoyl-[acyl-carrier protein] (n-C16:1) -> 1-hexadec-9-enoyl-sn-glycerol 3-phosphate + acyl carrier protein  (cytosol)
   Genes: ECP030477711_RS23855 or (ECP030477711_RS07815 and ECP030477711_RS18610)
   MetaNetX MNXR82925

61. 1-hexadec-7-enoyl-sn-glycerol 3-phosphate O-acyltransferase (n-C16:1), EC 2.3.1.51
   1-hexadec-9-enoyl-sn-glycerol 3-phosphate + cis-hexadec-9-enoyl-[acyl-carrier protein] (n-C16:1) -> acyl carrier protein + 1,2-dihexadec-9-enoyl-sn-glycerol 3-phosphate  (cytosol)
   Genes: ECP030477711_RS18340
   MetaNetX MNXR81585

62. CDP-diacylglycerol synthetase (n-C16:1), EC 2.7.7.41
   CTP + proton + 1,2-dihexadec-9-enoyl-sn-glycerol 3-phosphate -> CDP-1,2-dihexadec-9-enoylglycerol + Diphosphate  (cytosol)
   Genes: ECP030477711_RS09320 or ECP030477711_RS02800
   MetaNetX MNXR68652

63. CDP-Diacylglycerol pyrophostatase (n-C16:1), EC 3.6.1.26
   CDP-1,2-dihexadec-9-enoylglycerol + Water -> CMP + 2 proton + 1,2-dihexadec-9-enoyl-sn-glycerol 3-phosphate  (cytosol)
   Genes: ECP030477711_RS23120
   MetaNetX MNXR68493

64. Phosphatidylglycerol synthase (n-C16:1), EC 2.7.8.5
   CDP-1,2-dihexadec-9-enoylglycerol + Glycerol 3-phosphate -> CMP + proton + Phosphatidylglycerophosphate (dihexadec-9-enoyl, n-C16:1)  (cytosol)
   Genes: ECP030477711_RS09315 or ECP030477711_RS12075
   MetaNetX MNXR69697

65. phosphatidylglycerol phosphate phosphatase (n-C16:1), EC 3.1.3.27
   Water + Phosphatidylglycerophosphate (dihexadec-9-enoyl, n-C16:1) -> Phosphatidylglycerol (dihexadec-9-enoyl, n-C16:1) + hydrogenphosphate  (cytosol)
   Genes: ECP030477711_RS03940 or ECP030477711_RS08810
   MetaNetX MNXR69685

66. Phosphatidylserine syntase (n-C16:1), EC 2.7.8.8
   CDP-1,2-dihexadec-9-enoylglycerol + L-serine -> CMP + proton + phosphatidylserine (dihexadec-9-enoyl, n-C16:1)  (cytosol)
   Genes: ECP030477711_RS15465
   MetaNetX MNXR69816

67. Phosphatidylserine decarboxylase (n-C16:1), EC 4.1.1.65
   proton + phosphatidylserine (dihexadec-9-enoyl, n-C16:1) -> Carbon dioxide + phosphatidylethanolamine (dihexadec-9enoyl, n-C16:1)  (cytosol)
   Genes: ECP030477711_RS24465
   MetaNetX MNXR84036

68. Lysophospholipase L1 (2-acylglycerophosphotidate, n-C16:1), EC 3.1.1.5
   1-hexadec-9-enoyl-sn-glycerol 3-phosphate + Water -> Glycerol 3-phosphate + proton + Hexadecenoate (n-C16:1)  (cytosol)
   Genes: ECP030477711_RS22635
   MetaNetX MNXR80380

69. glycerol-3-phosphate acyltransferase (C18:0), EC 2.3.1.15
   Glycerol 3-phosphate + Octadecanoyl-ACP (n-C18:0ACP) -> 1-octadecanoyl-sn-glycerol 3-phosphate + acyl carrier protein  (cytosol)
   Genes: ECP030477711_RS23855 or (ECP030477711_RS07815 and ECP030477711_RS18610)
   MetaNetX MNXR82926

70. stearoyl-1-acylglycerol-3-phosphate O-acyltransferase, EC 2.3.1.51
   1-octadecanoyl-sn-glycerol 3-phosphate + Stearoyl-CoA (n-C18:0CoA) -> Coenzyme A + 1,2-dioctadecanoyl-sn-glycerol 3-phosphate  (cytosol)
   Genes: ECP030477711_RS18340
   MetaNetX MNXR94334

71. CDP-diacylglycerol synthetase (n-C18:0), EC 2.7.7.41
   CTP + proton + 1,2-dioctadecanoyl-sn-glycerol 3-phosphate -> CDP-1,2-dioctadecanoylglycerol + Diphosphate  (cytosol)
   Genes: ECP030477711_RS09320 or ECP030477711_RS02800
   MetaNetX MNXR82154

72. CDP-Diacylglycerol pyrophostatase (n-C18:0), EC 3.6.1.26
   CDP-1,2-dioctadecanoylglycerol + Water -> CMP + 2 proton + 1,2-dioctadecanoyl-sn-glycerol 3-phosphate  (cytosol)
   Genes: ECP030477711_RS23120
   MetaNetX MNXR81886

73. Phosphatidylglycerol synthase (n-C18:0), EC 2.7.8.5
   CDP-1,2-dioctadecanoylglycerol + Glycerol 3-phosphate -> CMP + proton + Phosphatidylglycerophosphate (dioctadecanoyl, n-C18:0)  (cytosol)
   Genes: ECP030477711_RS09315 or ECP030477711_RS12075
   MetaNetX MNXR69698

74. phosphatidylglycerol phosphate phosphatase (n-C18:0), EC 3.1.3.27
   Water + Phosphatidylglycerophosphate (dioctadecanoyl, n-C18:0) -> Phosphatidylglycerol (dioctadecanoyl, n-C18:0) + hydrogenphosphate  (cytosol)
   Genes: ECP030477711_RS03940 or ECP030477711_RS08810
   MetaNetX MNXR69686

75. Phosphatidylserine syntase (n-C18:0), EC 2.7.8.8
   CDP-1,2-dioctadecanoylglycerol + L-serine -> CMP + proton + phosphatidylserine (dioctadecanoyl, n-C18:0)  (cytosol)
   Genes: ECP030477711_RS15465
   MetaNetX MNXR69817

76. Phosphatidylserine decarboxylase (n-C18:0), EC 4.1.1.65
   proton + phosphatidylserine (dioctadecanoyl, n-C18:0) -> Carbon dioxide + phosphatidylethanolamine (dioctadecanoyl, n-C18:0)  (cytosol)
   Genes: ECP030477711_RS24465
   MetaNetX MNXR69806

77. 1-octadecanoyl-sn-glycerol 3-phosphate O-acyltransferase (n-C18:0), EC 2.3.1.51
   1-octadecanoyl-sn-glycerol 3-phosphate + Octadecanoyl-ACP (n-C18:0ACP) -> acyl carrier protein + 1,2-dioctadecanoyl-sn-glycerol 3-phosphate  (cytosol)
   Genes: ECP030477711_RS18340
   MetaNetX MNXR81586

78. Lysophospholipase L1 (2-acylglycerophosphotidate, n-C18:0), EC 3.1.1.5
   1-octadecanoyl-sn-glycerol 3-phosphate + Water -> Glycerol 3-phosphate + proton + octadecanoate (n-C18:0)  (cytosol)
   Genes: ECP030477711_RS22635
   MetaNetX MNXR69336

79. glycerol-3-phosphate acyltransferase (C18:1), EC 2.3.1.15
   Glycerol 3-phosphate + cis-octadec-11-enoyl-[acyl-carrier protein] (n-C18:1) -> 1-octadec-11-enoyl-sn-glycerol 3-phosphate + acyl carrier protein  (cytosol)
   Genes: ECP030477711_RS23855 or (ECP030477711_RS07815 and ECP030477711_RS18610)
   MetaNetX MNXR82928

80. 1-octadec-7-enoyl-sn-glycerol 3-phosphate O-acyltransferase (n-C18:1), EC 2.3.1.51
   1-octadec-11-enoyl-sn-glycerol 3-phosphate + cis-octadec-11-enoyl-[acyl-carrier protein] (n-C18:1) -> acyl carrier protein + 1,2-dioctadec-11-enoyl-sn-glycerol 3-phosphate  (cytosol)
   Genes: ECP030477711_RS18340
   MetaNetX MNXR81588

81. CDP-diacylglycerol synthetase (n-C18:1), EC 2.7.7.41
   CTP + proton + 1,2-dioctadec-11-enoyl-sn-glycerol 3-phosphate -> CDP-1,2-dioctadec-11-enoylglycerol + Diphosphate  (cytosol)
   Genes: ECP030477711_RS02800 or ECP030477711_RS09320
   MetaNetX MNXR68654

82. CDP-Diacylglycerol pyrophostatase (n-C18:1), EC 3.6.1.26
   CDP-1,2-dioctadec-11-enoylglycerol + Water -> CMP + 2 proton + 1,2-dioctadec-11-enoyl-sn-glycerol 3-phosphate  (cytosol)
   Genes: ECP030477711_RS23120
   MetaNetX MNXR68495

83. Phosphatidylglycerol synthase (n-C18:1), EC 2.7.8.5
   CDP-1,2-dioctadec-11-enoylglycerol + Glycerol 3-phosphate -> CMP + proton + Phosphatidylglycerophosphate (dioctadec-11-enoyl, n-C18:1)  (cytosol)
   Genes: ECP030477711_RS12075 or ECP030477711_RS09315
   MetaNetX MNXR69699

84. phosphatidylglycerol phosphate phosphatase (n-C18:1), EC 3.1.3.27
   Water + Phosphatidylglycerophosphate (dioctadec-11-enoyl, n-C18:1) -> Phosphatidylglycerol (dioctadec-11-enoyl, n-C18:1) + hydrogenphosphate  (cytosol)
   Genes: ECP030477711_RS03940 or ECP030477711_RS08810
   MetaNetX MNXR69687

85. Phosphatidylserine syntase (n-C18:1), EC 2.7.8.8
   CDP-1,2-dioctadec-11-enoylglycerol + L-serine -> CMP + proton + phosphatidylserine (dioctadec-11-enoyl, n-C18:1)  (cytosol)
   Genes: ECP030477711_RS15465
   MetaNetX MNXR69818

86. Phosphatidylserine decarboxylase (n-C18:1), EC 4.1.1.65
   proton + phosphatidylserine (dioctadec-11-enoyl, n-C18:1) -> Carbon dioxide + phosphatidylethanolamine (dioctadec-11-enoyl, n-C18:1)  (cytosol)
   Genes: ECP030477711_RS24465
   MetaNetX MNXR69807

87. Lysophospholipase L1 (2-acylglycerophosphotidate, n-C18:1), EC 3.1.1.5
   1-octadec-11-enoyl-sn-glycerol 3-phosphate + Water -> Glycerol 3-phosphate + proton + octadecenoate (n-C18:1)  (cytosol)
   Genes: ECP030477711_RS22635
   MetaNetX MNXR69337

88. anteisopentadecanoyl-glycerol-3-phosphate O-acyltransferase, EC 2.3.1.15
   fa4coa,Anteiso-C15:0 CoA Anteisopentadecanoyl-CoA + Glycerol 3-phosphate + proton -> 1-anteisopentadecanoyl-sn-glycerol 3-phosphate (12-methyl-tetradecanoyl, anteiso-C15) + Coenzyme A  (cytosol)
   Genes: ECP030477711_RS23855 or (ECP030477711_RS07815 and ECP030477711_RS18610)
   MetaNetX MNXR28666

89. anteisopentadecanoyl-1-acylglycerol-3-phosphate O-acyltransferase, EC 2.3.1.51
   1-anteisopentadecanoyl-sn-glycerol 3-phosphate (12-methyl-tetradecanoyl, anteiso-C15) + fa4coa,Anteiso-C15:0 CoA Anteisopentadecanoyl-CoA -> Coenzyme A + proton + 1,2-dianteisopentadecanoyl-sn-glycerol 3-phosphate (12-methyl-tetradecanoyl, anteiso-C15)  (cytosol)
   Genes: ECP030477711_RS18340
   MetaNetX MNXR28675

90. anteisopentadecanoyl-phosphatidate cytidylyltransferase, EC 2.7.7.41
   CTP + proton + 1,2-dianteisopentadecanoyl-sn-glycerol 3-phosphate (12-methyl-tetradecanoyl, anteiso-C15) -> CDP-1,2-dianteisopentadecanoylglycerol (12-methyl-tetradecanoyl, anteiso-C15) + Diphosphate  (cytosol)
   Genes: ECP030477711_RS09320 or ECP030477711_RS02800
   MetaNetX MNXR80505

91. anteisopentadecanoyl-CDPdiacylglycerolsn-glycerol-3-phosphate 3-phosphatidyltransferase, EC 2.7.8.5
   CDP-1,2-dianteisopentadecanoylglycerol (12-methyl-tetradecanoyl, anteiso-C15) + Glycerol 3-phosphate -> CMP + proton + Phosphatidylglycerophosphate (12-methyl-tetradecanoyl, anteiso-C15)  (cytosol)
   Genes: ECP030477711_RS09315 or ECP030477711_RS12075
   MetaNetX MNXR28720

92. anteisopentadecanoyl-Phosphatidylglycerophosphate phosphohydrolase, EC 3.1.3.27
   Water + Phosphatidylglycerophosphate (12-methyl-tetradecanoyl, anteiso-C15) -> Phosphatidylglycerol (12-methyl-tetradecanoyl, anteiso-C15) + hydrogenphosphate  (cytosol)
   Genes: ECP030477711_RS03940 or ECP030477711_RS08810
   MetaNetX MNXR28726

93. anteisopentadecanoyl-CDPdiacylglycerol-serine O-phosphatidyltransferase, EC 2.7.8.8
   CDP-1,2-dianteisopentadecanoylglycerol (12-methyl-tetradecanoyl, anteiso-C15) + L-serine -> CMP + proton + Phosphatidylserine (12-methyl-tetradecanoyl, anteiso-C15)  (cytosol)
   Genes: ECP030477711_RS15465
   MetaNetX MNXR28687

94. anteisopentadecanoyl-phosphatidylserine decarboxylase, EC 4.1.1.65
   proton + Phosphatidylserine (12-methyl-tetradecanoyl, anteiso-C15) -> Carbon dioxide + Phosphatidylethanolamine (12-methyl-tetradecanoyl, anteiso-C15)  (cytosol)
   Genes: ECP030477711_RS24465
   MetaNetX MNXR28693

95. anteisoheptadecanoyl-glycerol-3-phosphate O-acyltransferase, EC 2.3.1.15
   fa12coa,Anteiso-C17:0 CoA Anteisoheptadecanoyl-CoA + Glycerol 3-phosphate -> 1-anteisoheptadecanoyl-sn-glycerol 3-phosphate (14-methyl-hexadecanoyl, anteiso-C17) + Coenzyme A  (cytosol)
   Genes: ECP030477711_RS23855 or (ECP030477711_RS07815 and ECP030477711_RS18610)
   MetaNetX MNXR28663

96. anteisoheptadecanoyl-1-acylglycerol-3-phosphate O-acyltransferase, EC 2.3.1.51
   1-anteisoheptadecanoyl-sn-glycerol 3-phosphate (14-methyl-hexadecanoyl, anteiso-C17) + fa12coa,Anteiso-C17:0 CoA Anteisoheptadecanoyl-CoA -> Coenzyme A + 1,2-dianteisoheptadecanoyl-sn-glycerol 3-phosphate (14-methyl-hexadecanoyl, anteiso-C17)  (cytosol)
   Genes: ECP030477711_RS18340
   MetaNetX MNXR28671

97. anteisoheptadecanoyl-phosphatidate cytidylyltransferase, EC 2.7.7.41
   CTP + proton + 1,2-dianteisoheptadecanoyl-sn-glycerol 3-phosphate (14-methyl-hexadecanoyl, anteiso-C17) -> CDP-1,2-dianteisoheptadecanoylglycerol (14-methyl-hexadecanoyl, anteiso-C17) + Diphosphate  (cytosol)
   Genes: ECP030477711_RS02800 or ECP030477711_RS09320
   MetaNetX MNXR80502

Subsystem: Glycerophospholipid metabolism